Streptococcus thermophilus CNRZ1066 (ModelSEED/ProjectNotebooks), a genome-scale metabolic model of Streptococcus thermophilus CNRZ1066: subsystems with one or two reactions
The model file names no subsystems; reactions are grouped by the subsystem or pathway that their identifiers have in BiGG, VMH, KEGG or MetaCyc, so a group may be only a fragment of its pathway.

Lipoic acid metabolism
1. ATP:lipoate adenylyltransferase (rxn07584), EC 2.7.7.63
   Lipoate + H+ + ATP <-> Lipoyl-AMP + PPi  (cytosol)
   Genes: peg_444

Lysine degradation
1. 6-Amino-2-oxohexanoate cyclation (rxn02916)
   2-Oxo-6-aminocaproate -> H2O + H+ + delta1-Piperideine-2-carboxylate  (cytosol)
   Genes: none (spontaneous)
2. Butanoyl-CoA:(acceptor) 2,3-oxidoreductase (rxn00868), EC 1.3.1.44, 1.3.8.1
   Crotonyl-CoA + H+ + NADH -> NAD + Butyryl-CoA  (cytosol)
   Genes: peg_354

acetoin degradation
1. Acetoin dehydrogenase (rxn09953), EC 2.3.1.190
   ACTN + NAD + CoA <-> H+ + Acetyl-CoA + NADH + Acetaldehyde  (cytosol)
   Genes: peg_561 and peg_562 and peg_560 and peg_559

Biotin metabolism
1. Biotin:CoA ligase (AMP-forming) (rxn00792), EC 6.2.1.11, 6.3.4.10, 6.3.4.11
   Biotinyl-5-AMP + PPi -> BIOT + H+ + ATP  (cytosol)
   Genes: peg_1116

L-lysine biosynthesis I
1. L-Aspartate-4-semialdehyde hydro-lyase (adding pyruvate and (rxn01644), EC 4.2.1.52
   Pyruvate + L-Aspartate4-semialdehyde -> Dihydrodipicolinate + 2 H2O + H+  (cytosol)
   Genes: peg_22

enterobacterial common antigen biosynthesis
1. UDP-N-acetylglucosamine:undecaprenylphosphate N-acetylglucosamine -1-phosphate transferase (rxn08040), EC 2.7.8.33
   Undecaprenylphosphate + UDP-N-acetylglucosamine <-> UMP + Undecaprenyl diphospho N-acetyl-glucosamine  (cytosol)
   Genes: peg_1583

Fructose and mannose metabolism
1. D-Fructose 1-phosphate D-glyceraldehyde-3-phosphate-lyase (rxn01870), EC 4.1.2.13
   D-fructose-1-phosphate <-> Glycerone-phosphate + D-Glyceraldehyde  (cytosol)
   Genes: peg_1415
2. ATP:D-fructose-1-phosphate 6-phosphotransferase (rxn01492), EC 2.7.1.56
   ATP + D-fructose-1-phosphate <-> ADP + D-fructose-1,6-bisphosphate  (cytosol)
   Genes: peg_1593

Methane metabolism
1. ATP:D-fructose-6-phosphate 1-phosphotransferase (rxn00545), EC 2.7.1.11
   D-fructose-6-phosphate + ATP <-> ADP + D-fructose-1,6-bisphosphate  (cytosol)
   Genes: peg_1228
2. D-Fructose-1,6-bisphosphate D-glyceraldehyde-3-phosphate-lyase (rxn00786), EC 4.1.2.13
   D-fructose-1,6-bisphosphate <-> Glyceraldehyde3-phosphate + Glycerone-phosphate  (cytosol)
   Genes: peg_1415

Carbon fixation in photosynthetic organisms
1. D-Fructose 6-phosphate:D-glyceraldehyde-3-phosphate glycolaldehyde (rxn00785), EC 2.2.1.1
   D-fructose-6-phosphate + Glyceraldehyde3-phosphate <-> D-Xylulose5-phosphate + D-Erythrose4-phosphate  (cytosol)
   Genes: peg_973
2. Sedoheptulose 1,7-bisphosphate D-glyceraldehyde-3-phosphate-lyase (rxn01334), EC 4.1.2.-, 4.1.2.13
   Sedoheptulose 1,7-bisphosphate <-> D-Erythrose4-phosphate + Glycerone-phosphate  (cytosol)
   Genes: peg_1415

Tropane, piperidine and pyridine alkaloid biosynthesis
1. 2-Aminoadipate 6-semialdehyde (rxn01664), EC 1.4.1.18
   2-Aminoadipate 6-semialdehyde -> delta1-Piperideine-6-L-carboxylate + H2O + H+  (cytosol)
   Genes: none (spontaneous)

rubber biosynthesis
1. Farnesyl diphosphate:Isopentenyl diphosphate farnesyl transferase (rxn03843), EC 2.5.1.-
   Farnesyldiphosphate + Isopentenyldiphosphate -> trans,trans,cis-Geranylgeranyl diphosphate + PPi  (cytosol)
   Genes: peg_1854

Glycerolipid metabolism
1. Glycerol:NAD+ oxidoreductase (rxn00762), EC 1.1.1.6
   NAD + Glycerol <-> Glycerone + H+ + NADH  (cytosol)
   Genes: peg_295
2. Glycerol:NAD+ oxidoreductase (rxn00763), EC 1.1.1.-, 1.1.1.1, 1.1.1.21
   NAD + Glycerol <-> H+ + NADH + D-Glyceraldehyde  (cytosol)
   Genes: peg_1275 or peg_13 or peg_1279 or peg_1763 or peg_1277 or peg_1640 or peg_1276 or peg_1764

Ubiquinone and other terpenoid-quinone biosynthesis
1. L-Tyrosine:2-oxoglutarate aminotransferase (rxn00527), EC 2.6.1.1, 2.6.1.5, 2.6.1.57
   2-Oxoglutarate + L-Tyrosine <-> L-Glutamate + p-hydroxyphenylpyruvate  (cytosol)
   Genes: peg_814
2. rxn03394, EC 1.14.13.-
   2-Octaprenylphenol + O2 + H+ + NADPH -> 2-Octaprenyl-6-hydroxyphenol + H2O + NADP  (cytosol)
   Genes: peg_656

Riboflavin metabolism
1. ATP:riboflavin 5'-phosphotransferase (rxn00392), EC 2.7.1.26
   Riboflavin + ATP <-> ADP + FMN  (cytosol)
   Genes: peg_369
2. ATP:FMN adenylyltransferase (rxn00122), EC 2.7.7.2
   ATP + FMN -> FAD + PPi  (cytosol)
   Genes: peg_369

Porphyrin and chlorophyll metabolism
1. L-Glutamate:tRNA(Glu) ligase (AMP-forming) (rxn06937), EC 6.1.1.17, 6.1.1.24
   L-Glutamate + H+ + ATP + tRNA-Glu -> AMP + L-Glutamyl-tRNA-Glu + PPi  (cytosol)
   Genes: peg_928
2. Protoporphyrin ferro-lyase (rxn00224), EC 4.99.1.1
   Fe2+ + Protoporphyrin <-> 2 H+ + Heme  (cytosol)
   Genes: peg_12 and peg_11 and peg_10

Phenylalanine metabolism
1. acetaldehyde:NAD+ oxidoreductase (CoA-acetylating) (rxn00171), EC 1.2.1.10
   NAD + CoA + Acetaldehyde <-> H+ + Acetyl-CoA + NADH  (cytosol)
   Genes: peg_1275 and peg_1279 and peg_1277 and peg_1276
2. L-Phenylalanine:2-oxoglutarate aminotransferase (rxn00493), EC 2.6.1.1, 2.6.1.5, 2.6.1.57
   L-Phenylalanine + 2-Oxoglutarate <-> L-Glutamate + Phenylpyruvate  (cytosol)
   Genes: peg_814

Taurine and hypotaurine metabolism
1. Acetyl-CoA:orthophosphate acetyltransferase (rxn00173), EC 2.3.1.8
   Phosphate + H+ + Acetyl-CoA <-> Acetylphosphate + CoA  (cytosol)
   Genes: peg_774
2. ATP:acetate phosphotransferase (rxn00225), EC 2.7.2.1, 2.7.2.15
   H+ + ATP + Acetate <-> Acetylphosphate + ADP  (cytosol)
   Genes: peg_1158

Fatty Acid Degradation
1. Acetyl-CoA:acetyl-CoA C-acetyltransferase (rxn00178), EC 2.3.1.9
   2 Acetyl-CoA <-> CoA + Acetoacetyl-CoA  (cytosol)
   Genes: GAP

Starch and sucrose metabolism
1. Sucrose 6-phosphate fructohydrolase (rxn02760), EC 3.2.1.26
   6-Phosphosucrose + H2O <-> D-Fructose + D-glucose-6-phosphate  (cytosol)
   Genes: peg_497
2. alpha,alpha-Trehalose-6-phosphate phosphoglucohydrolase (rxn00606), EC 3.2.1.122, 3.2.1.93
   H2O + Trehalose 6-phosphate <-> D-Glucose + D-glucose-6-phosphate  (cytosol)
   Genes: peg_1403 and peg_1402

poly(ribitol phosphate) wall teichoic acid biosynthesis I (B. subtilis)
1. UDP-N-acetyl-D-mannosamine:N-acetyl-beta-D- (rxn03852), EC 2.4.1.187
   UDP-N-acetyl-D-mannosamine + Undecaprenyl diphospho N-acetyl-glucosamine <-> UDP + N-Acetyl-beta-D-mannosaminyl-1,4-N-acetyl-D- glucosaminyldiphosphoundecaprenol  (cytosol)
   Genes: INITIAL

Nitrogen metabolism
1. Carbonic acid hydro-lyase (rxn00102), EC 4.2.1.1
   H2CO3 + H+ <-> CO2 + H2O  (cytosol)
   Genes: peg_934
2. carbamate hydro-lyase (rxn05064), EC 3.5.1.110, 4.2.1.104
   Carbamate + 2 H+ <-> NH3 + CO2  (cytosol)
   Genes: none (spontaneous)

beta-Alanine metabolism
1. L-Aspartate 1-carboxy-lyase (rxn00346), EC 4.1.1.11, 4.1.1.15
   H+ + L-Aspartate -> CO2 + beta-Alanine  (cytosol)
   Genes: GAP
2. (R)-Pantoate:beta-alanine ligase (AMP-forming) (rxn01791), EC 6.3.2.1
   ATP + Pantoate + beta-Alanine -> PAN + AMP + PPi  (cytosol)
   Genes: GAP

Synthesis and degradation of ketone bodies
1. (S)-3-Hydroxy-3-methylglutaryl-CoA acetoacetyl-CoA-lyase (rxn01454), EC 2.3.3.10, 4.1.3.5
   H2O + Acetyl-CoA + Acetoacetyl-CoA -> HMG-CoA + CoA + H+  (cytosol)
   Genes: peg_1753

Benzoate degradation
1. 4-oxalocrotonate tautomerase (rxn02788), EC 5.3.2.-, 5.3.2.6
   2-Hydroxymuconate <-> 4-Oxalocrotonate  (cytosol)
   Genes: peg_878

aerobic respiration I (cytochrome c)
1. NADH dehydrogenase (ubiquinone-8 ) (rxn08975), EC 1.6.5.2, 1.6.5.3, 1.6.5.9
   H+ + Ubiquinone-8 + NADH -> Ubiquinol-8 + NAD  (cytosol)
   Genes: peg_395

Pentose and glucuronate interconversions
1. L-Arabitol:NADP+ 1-oxidoreductase (rxn01291), EC 1.1.1.21
   L-Lyxitol + NADP <-> L-Arabinose + H+ + NADPH  (cytosol)
   Genes: peg_397
2. UTP:alpha-D-glucose-1-phosphate uridylyltransferase (rxn00213), EC 2.7.7.9
   UTP + Glucose-1-phosphate <-> PPi + UDP-glucose  (cytosol)
   Genes: peg_1043

ophiobolin F biosynthesis
1. GGTT (rxn05287), EC 2.5.1.81
   Isopentenyldiphosphate + Geranylgeranyl diphosphate -> pendp + PPi  (cytosol)
   Genes: peg_1371

superpathway of histidine, purine, and pyrimidine biosynthesis
1. dihydoorotic acid dehydrogenase (quinone8) (rxn08335), EC 1.3.3.1, 1.3.5.2
   S-Dihydroorotate + Ubiquinone-8 -> Ubiquinol-8 + Orotate  (cytosol)
   Genes: peg_1238

D-Alanine metabolism
1. L-Alanine racemase (rxn00283), EC 5.1.1.1
   L-Alanine <-> D-Alanine  (cytosol)
   Genes: peg_416
2. D-AlanineD-Alanine ligase (ADP-forming) (rxn00851), EC 6.3.2.4
   ATP + 2 D-Alanine -> Ala-Ala + Phosphate + ADP + H+  (cytosol)
   Genes: peg_1522

pyruvate fermentation to hexanol (engineered)
1. acyl-CoA dehydrogenase (hexanoyl-CoA) (rxn10010), EC 1.3.1.44
   (2E)-Hexenoyl-CoA + H+ + NADH -> Hexanoyl-CoA + NAD  (cytosol)
   Genes: peg_354

superoxide radicals degradation
1. Superoxide:superoxide oxidoreductase (rxn00206), EC 1.15.1.1
   2 O2- -> O2 + H2O2  (cytosol)
   Genes: peg_739

superpathway of phospholipid biosynthesis I (bacteria)
1. stearoyl-glycerol-3-phosphate O-acyltransferase (rxn10204), EC 2.3.1.15
   Glycerol-3-phosphate + strcoa -> CoA + 1-octadecanoyl-sn-glycerol 3-phosphate  (cytosol)
   Genes: peg_815 and peg_1882

Inositol phosphate metabolism
1. myo-Inositol 1-phosphate phosphahydrolase (rxn00881), EC 3.1.3.25
   H2O + Inositol 1-phosphate -> L-Inositol + Phosphate + H+  (cytosol)
   Genes: peg_372
2. myo-Inositol 4-phosphate phosphahydrolase (rxn00882), EC 3.1.3.25
   H2O + Inositol 4-phosphate -> L-Inositol + Phosphate + H+  (cytosol)
   Genes: peg_372

S-adenosyl-L-methionine cycle I
1. S-(5-deoxy-D-ribos-5-yl)-L-homocysteine homocysteine-lyase (rxn05958), EC 4.4.1.21
   S-Ribosylhomocysteine <-> 4-5-dihydroxy-2-3-pentanedione + Homocysteine  (cytosol)
   Genes: peg_1587

superpathway of chorismate metabolism
1. GTP 7,8-8,9-dihydrolase (rxn00299), EC 3.5.4.16
   GTP + H2O -> 7,8-Dihydroneopterin 3'-triphosphate + Formate + H+  (cytosol)
   Genes: peg_1243

Butirosin and neomycin biosynthesis
1. FMNH2:NADP+ oxidoreductase (rxn03975), EC 1.5.1.-, 1.5.1.29, 1.5.1.38
   H+ + NADPH + FMN -> flavin_mononucleotide reduced_C17H22N4O9P + NADP  (cytosol)
   Genes: peg_899

sedoheptulose bisphosphate bypass
1. ATP:Sedoheptulose 7-phosphate 1-phosphotransferase (rxn01343), EC 2.7.1.11
   Sedoheptulose7-phosphate + ATP <-> Sedoheptulose 1,7-bisphosphate + ADP  (cytosol)
   Genes: peg_1228

ATP biosynthesis
1. ATP synthase (four protons for one ATP) (rxn10042), EC 3.6.3.14, 7.1.2.2
   Phosphate [cytosol] + ADP [cytosol] + 4 H+ [extracellular space] <-> H2O [cytosol] + 3 H+ [cytosol] + ATP [cytosol]
   Genes: peg_231 and peg_230 and peg_228 and peg_229 and peg_224 and peg_225 and peg_226 and peg_227

(aminomethyl)phosphonate degradation
1. Pyrophosphate phosphohydrolase (rxn00001), EC 3.6.1.1
   H2O + PPi -> 2 Phosphate + 2 H+  (cytosol)
   Genes: peg_1316

aminopropanol phosphate biosynthesis II
1. L-2-amino-3-oxobutanoate decarboxylation (spontaneous) (rxn02666)
   L-2-Amino-acetoacetate + H+ -> CO2 + Aminoacetone  (cytosol)
   Genes: none (spontaneous)